D-Glutamine and D-glutamate metabolism in an organism or community that the file does not name
Subsystem of 2014_05_20_model (marichards/methanococcus), a genome-scale metabolic model of an organism or community that the file does not name. It holds 3 reactions.
The model file names no subsystems; reactions are grouped by the subsystem or pathway that their identifiers have in BiGG, VMH, KEGG or MetaCyc, so a group may be only a fragment of its pathway.

1. UDP-N-acetylmuramate:L-alanine ligase (ADP-forming) (rxn02286_c0), EC 6.3.2.8
   L-Alanine + ATP + UDP-MurNAc -> H + Phosphate + ADP + UDP-N-acetylmuramoyl-L-alanine  (cytosol)

2. UDP-N-acetylmuramoyl-L-alanine:D-glutamate ligase(ADP-forming) (rxn02008_c0), EC 6.3.2.9
   ATP + UDP-N-acetylmuramoyl-L-alanine + D-Glutamate -> H + Phosphate + ADP + UDP-N-acetylmuramoyl-L-alanyl-D-glutamate  (cytosol)

3. L-Glutamate racemase (rxn00193_c0), EC 5.1.1.3
   L-Glutamate -> D-Glutamate  (cytosol)